One subsystem of Gut microbiome atlas model msp_0681, a genome-scale metabolic model of Prevotella sp. CAG:617 (metagenomic species pangenome msp_0681): 11 reactions.
The model file names no subsystems; reactions are grouped by the subsystem or pathway that their identifiers have in BiGG, VMH, KEGG or MetaCyc, so a group may be only a fragment of its pathway.

- 2 Pyruvate + H+ → CO2 + ALCTT in the cytosol. 2-Acetolactate pyruvate-lyase (carboxylating) (EC 2.2.1.6, 4.1.3.18), no gene assigned.
- NADPH + H+ + ALCTT → NADP + 2,3-Dihydroxy-isovalerate in the cytosol. 2,3-Dihydroxy-3-methylbutanoate:NADP+ oxidoreductase (isomerizing) (EC 1.1.1.86), no gene assigned.
- 2,3-Dihydroxy-isovalerate → H2O + 3-Methyl-2-oxobutanoate in the cytosol. 2,3-Dihydroxy-3-methylbutanoate hydro-lyase (EC 4.2.1.9), no gene assigned.
- H2O + 3-Methyl-2-oxobutanoate + 5-10-Methylenetetrahydrofolate ⇌ Tetrahydrofolate + 2-Dehydropantoate in the cytosol. 5,10-Methylenetetrahydrofolate:3-methyl-2-oxobutanoate (EC 2.1.2.11), no gene assigned.
- ATP + Pantetheine → ADP + Phosphopantetheine in the cytosol. ATP:pantothenate 4'-phosphotransferase (EC 2.7.1.33, 2.7.1.34), no gene assigned.
- ATP + Phosphopantetheine ⇌ PPi + Dephospho-CoA in the cytosol. ATP:pantetheine-4'-phosphate adenylyltransferase (EC 2.7.7.3), no gene assigned.
- ATP + Dephospho-CoA → ADP + CoA in the cytosol. ATP:dephospho-CoA 3'-phosphotransferase (EC 2.7.1.24), no gene assigned.
- ATP + N-Pantothenoylcysteine ⇌ ADP + (R)-4'-Phosphopantothenoyl-L-cysteine in the cytosol. ATP:pantothenate 4'-phosphotransferase (EC 2.7.1.33), no gene assigned.
- H+ + (R)-4'-Phosphopantothenoyl-L-cysteine → CO2 + Phosphopantetheine in the cytosol. N-[(R)-4'-Phosphopantothenoyl]-L-cysteine carboxy-lyase (EC 4.1.1.36), no gene assigned.
- ATP + PAN → ADP + 4-phosphopantothenate in the cytosol. ATP:pantothenate 4'-phosphotransferase (EC 2.7.1.33), no gene assigned.
- CTP + L-Cysteine + 4-phosphopantothenate → PPi + CMP + (R)-4'-Phosphopantothenoyl-L-cysteine in the cytosol. phosphopantothenate-cysteine ligase (EC 6.3.2.5), no gene assigned.

Subsystem: Pantothenate and CoA biosynthesis